Cell wall biosynthesis in Enterococcus gallinarum EG2
Subsystem of AGORA2 Enterococcus gallinarum EG2, a genome-scale metabolic model of Enterococcus gallinarum EG2, version 2.01. It holds 65 reactions and 28 genes.

- CMP + 2 H+ + Plasmenylethanolamine ⇌ 1-Alkenyl-2-acylglycerol + CDP-ethanolamine(1-) in the cytosol. R07384, encoded by g.2381.peg.821.
- N-Acetyl-beta-D-mannosaminyl-1,4-N-acetyl-D- glucosaminyldiphosphoundecaprenol + 45 CDPglycerol ⇌ 45 CMP + 45 H+ + Prenol-45n teichoic acid in the cytosol. CDP-glycerol polyglycerophosphate glycerophosphotransferase, encoded by (g.2381.peg.16) and (g.2381.peg.518).
- 45 D-alanine + 45 ATP + Prenol-45n teichoic acid → 45 AMP + 45 H2O + 45 Diphosphate + Prenol-45n teichoic acid-alanine substituted in the cytosol. D-alanine-polyphosphoribitol ligase, encoded by (g.2381.peg.1742) and (g.2381.peg.1996) and (g.2381.peg.1589) and (g.2381.peg.1588).
- Peptidoglycan polymer (n-1 subunits) + Prenol-45n teichoic acid-alanine substituted ⇌ glycerol teichoic acid (n=45), linked, D-ala substituted + Undecaprenyl phosphate in the cytosol. Teichoic acid D-alanine substituted export, encoded by (g.2381.peg.657) and (g.2381.peg.737 or g.2381.peg.730).
- UDP-N-acetyl-alpha-D-glucosamine(2-) + Undecaprenyl phosphate → UMP + Undecaprenyl diphospho N-acetyl-glucosamine in the cytosol. UDP-N-acetylglucosamine:undecaprenylphosphate N-acetylglucosamine -1-phosphate transferase (EC 2.7.8.33), encoded by g.2381.peg.123.
- H2O + 30 UDP-N-acetyl-D-galactosamine(2-) + 30 UDPglucose ⇌ minor teichoic acid (acetylgalactosamine glucose phosphate, n=30) + 30 UDP + 30 UMP in the cytosol. Minor teichoic acid synthesis (n=30), no gene assigned.
- UDP-N-acetylmuramoyl-L-alanyl-gamma-D-glutamyl-L-lysyl-D-alanyl-D-alanine + Undecaprenyl phosphate → Undecaprenyl-diphospho-N-acetylmuramoyl-L-alanyl-gamma-D-glutamyl-L-lysyl-D-alanyl-D-alanine + UMP in the cytosol. phospho-N-acetylmuramoyl-pentapeptide-transferase (gamma-glutamate) (EC 2.7.8.13), encoded by g.2381.peg.821.
- Undecaprenyl-diphospho-N-acetylmuramoyl-L-alanyl-gamma-D-glutamyl-L-lysyl-D-alanyl-D-alanine + UDP-N-acetyl-alpha-D-glucosamine(2-) → H+ + Undecaprenyl-diphospho-N-acetylmuramoyl-(N-acetylglucosamine)-L-alanyl-gamma-D-glutamyl-L-lysyl-D-alanyl-D-alanine + UDP in the cytosol. UDP-N-acetylglucosamine-N-acetylmuramyl-(pentapeptide)pyrophosphoryl-undecaprenol N-acetylglucosamine transferase (EC 2.4.1.227), encoded by g.2381.peg.195.
- ATP + Ammonium + Undecaprenyl-diphospho-N-acetylmuramoyl-(N-acetylglucosamine)-L-alanyl-gamma-D-glutamyl-L-lysyl-D-alanyl-D-alanine → ADP + H+ + phosphate + Undecaprenyl-diphospho-N-acetylmuramoyl-(N-acetylglucosamine)-L-alanyl-D-isoglutaminyl-L-lysyl-D-alanyl-D-alanine in the cytosol. glutamine synthetase (uaaGgla) (EC 6.3.1.2), encoded by g.2381.peg.77.
- Undecaprenyl phosphate + UDP-N-acetylmuramoyl-L-alanyl-D-glutamyl-meso-2,6-diaminopimeloyl-D-alanyl-D-alanine → Undecaprenyl-diphospho-N-acetylmuramoyl-L-alanyl-D-glutamyl-meso-2,6-diaminopimeloyl-D-alanyl-D-alanine + UMP in the cytosol. phospho-N-acetylmuramoyl-pentapeptide-transferase (meso-2,6-diaminopimelate) (EC 2.7.8.13), encoded by g.2381.peg.821.
- UDP-N-acetyl-alpha-D-glucosamine(2-) + Undecaprenyl-diphospho-N-acetylmuramoyl-L-alanyl-D-glutamyl-meso-2,6-diaminopimeloyl-D-alanyl-D-alanine → H+ + Undecaprenyl-diphospho-N-acetylmuramoyl-(N-acetylglucosamine)-L-ala-D-glu-meso-2,6-diaminopimeloyl-D-ala-D-ala + UDP in the cytosol. UDP-N-acetylglucosamine-N-acetylmuramyl-(pentapeptide)pyrophosphoryl-undecaprenol N-acetylglucosamine transferase (EC 2.4.1.227), encoded by g.2381.peg.195.
- ATP + Ammonium + Undecaprenyl-diphospho-N-acetylmuramoyl-(N-acetylglucosamine)-L-ala-D-glu-meso-2,6-diaminopimeloyl-D-ala-D-ala → ADP + H+ + phosphate + Undecaprenyl-diphospho-N-acetylmuramoyl-(N-acetylglucosamine)-L-alanyl-D-glutaminyl-meso-2,6-diaminopimeloyl-D-alanyl-D-alanine in the cytosol. glutamine synthetase (uaagmda) (EC 6.3.1.2), encoded by g.2381.peg.77.
- Peptidoglycan polymer (n-1 subunits) + H+ + Undecaprenyl-diphospho-N-acetylmuramoyl-(N-acetylglucosamine)-L-ala-D-glu-meso-2,6-diaminopimeloyl-D-ala-D-ala → Peptidoglycan polymer (n subunits) + CO2 + Undecaprenyl diphosphate in the cytosol. Peptidoglycan subunit synthesis, encoded by g.2381.peg.2717 or g.2381.peg.1038 or g.2381.peg.1529.
- H2O + Undecaprenyl diphosphate → H+ + phosphate + Undecaprenyl phosphate in the cytosol. undecaprenyl-diphosphatase (EC 3.6.1.27), encoded by g.2381.peg.414.
- Peptidoglycan polymer (n-1 subunits) + Prenol-45n teichoic acid-glucose substituted ⇌ glycerol teichoic acid (n=45), linked, glucose substituted + Undecaprenyl phosphate in the cytosol. Teichoic acid glucose substituted export, encoded by (g.2381.peg.657) and (g.2381.peg.737 or g.2381.peg.730).
- Peptidoglycan polymer (n-1 subunits) + Prenol-45n teichoic acid ⇌ glycerol teichoic acid (n=45), linked, unsubstituted + Undecaprenyl phosphate in the cytosol. Teichoic acid unsubstituted export, encoded by (g.2381.peg.657) and (g.2381.peg.737 or g.2381.peg.730).
- Prenol-45n teichoic acid + 45 UDPglucose ⇌ 45 H+ + Prenol-45n teichoic acid-glucose substituted + 45 UDP in the cytosol. Polyglycerol-phosphate alpha-glucosyltransferase, no gene assigned.
- Ethanolamine → Acetaldehyde + Ammonium in the cytosol. Ethanolamine ammonia-lyase (EC 4.3.1.7), encoded by g.2381.peg.391.
- Acetyl-CoA + D-Glucosamine 1-phosphate → N-Acetyl-D-glucosamine 1-phosphate + CoA + H+ in the cytosol. glucosamine-1-phosphate N-acetyltransferase (EC 2.3.1.157), encoded by 565653.4.2560_5_4.peg.
- ATP + Ammonium + Undecaprenyl-diphospho-N-acetylmuramoyl-(N-acetylglucosamine)-L-alanyl-D-glutamyl-L-lysyl-D-alanyl-D-alanine → ADP + H+ + phosphate + Undecaprenyl-diphospho-N-acetylmuramoyl-(N-acetylglucosamine)-L-alanyl-D-glutaminyl-L-lysyl-D-alanyl-D-alanine in the cytosol. glutamine synthetase (uaaAgld) (EC 6.3.1.2), encoded by g.2381.peg.77.
- Glycerol 3-phosphate + fa6coa,Iso-C16:0 CoA Isohexadecanoyl-CoA ⇌ 1-hexadecanoyl-sn-glycerol 3-phosphate + CoA in the cytosol. Hexadecanoyl(palmitoyl)-glycerol-3-phosphate O-acyltransferase, encoded by (g.2381.peg.1571) and (g.2381.peg.483).
- 1,2-Diisoheptadecanoyl-sn-glycerol + UDPglucose ⇌ H+ + Monoglucosyl-1,2 diisoheptadecanoylglycerol + UDP in the cytosol. isoheptadecanoyl-UDP-glucosyltransferase (monoglucosyl), no gene assigned.
- Monoglucosyl-1,2 diisoheptadecanoylglycerol + UDPglucose ⇌ Diglucosyl-1,2 diisoheptadecanoylglycerol + H+ + UDP in the cytosol. isoheptadecanoyl-UDP-glucosyltransferase (diglucosyl), no gene assigned.
- 24 CDPglycerol + Diglucosyl-1,2 diisoheptadecanoylglycerol ⇌ 24 CMP + 24 H+ + Isoheptadecanoyllipoteichoic acid (n=24), linked, unsubstituted in the cytosol. isoheptadecanoyl-lipoteichoic acid synthesis (n=24), linked, unsubstituted (EC 2.7.8.12), encoded by g.2381.peg.16.
- Isoheptadecanoyllipoteichoic acid (n=24), linked, unsubstituted + 24 UDPglucose ⇌ 24 H+ + Isoheptadecanoyllipoteichoic acid (n=24), linked, glucose substituted + 24 UDP in the cytosol. Isoheptadecanoyl-lipoteichoic acid synthesis n=24 linked glucose substituted, no gene assigned.
- 24 D-alanine + 24 ATP + Isoheptadecanoyllipoteichoic acid (n=24), linked, unsubstituted → 24 AMP + 24 H2O + Isoheptadecanoyllipoteichoic acid (n=24), linked, D-alanine substituted + 24 Diphosphate in the cytosol. Isoheptadecanoyl-lipoteichoic acid synthesis n=24 unlinked D-alanine substituted, encoded by g.2381.peg.1996.
- Isoheptadecanoyllipoteichoic acid (n=24), linked, unsubstituted + 24 UDP-N-acetyl-alpha-D-glucosamine(2-) ⇌ 24 H+ + Isoheptadecanoyllipoteichoic acid (n=24), linked, N-acetyl-D-glucosamine + 24 UDP in the cytosol. isoheptadecanoyl-lipoteichoic acid synthesis (n=24), linked, N-acetylglucosamine substituted (EC 2.7.8.-), encoded by g.2381.peg.123.
- D-Glucosamine 1-phosphate ⇌ D-Glucosamine 6-phosphate in the cytosol. phosphoglucosamine mutase (EC 5.4.2.10), encoded by 565653.4.45_3.peg.
- Glycerol 3-phosphate + Stearoyl-CoA (n-C18:0CoA) → 1-octadecanoyl-sn-glycerol 3-phosphate + CoA in the cytosol. Stearoyl-glycerol-3-phosphate O-acyltransferase, encoded by (g.2381.peg.483) and (g.2381.peg.1571).
- 1,2-Diacyl-sn-glycerol (dioctadecanoyl, n-C18:0) + UDPglucose → H+ + Monoglucosyl-1,2 distearoylglycerol + UDP in the cytosol. Stearoyl-UDP-glucosyltransferase monoglucosyl, no gene assigned.
- Monoglucosyl-1,2 distearoylglycerol + UDPglucose → Diglucosyl-1,2 distearoylglycerol + H+ + UDP in the cytosol. Stearoyl-UDP-glucosyltransferase diglucosyl, no gene assigned.
- 24 CDPglycerol + Diglucosyl-1,2 distearoylglycerol ⇌ 24 CMP + 24 H+ + Stearoyllipoteichoic acid (n=24), linked, unsubstituted in the cytosol. stearoyl-lipoteichoic acid synthesis (n=24), linked, unsubstituted (EC 2.7.8.12), encoded by g.2381.peg.16.
- Stearoyllipoteichoic acid (n=24), linked, unsubstituted + 24 UDPglucose ⇌ 24 H+ + Stearoyllipoteichoic acid (n=24), linked, glucose substituted + 24 UDP in the cytosol. Stearoyl-lipoteichoic acsd synthesis n=24 linked glucose substituted, no gene assigned.
- 24 D-alanine + 24 ATP + Stearoyllipoteichoic acid (n=24), linked, unsubstituted → 24 AMP + 24 H2O + 24 Diphosphate + Stearoyllipoteichoic acid (n=24), linked, D-alanine substituted in the cytosol. Stearoyl-lipoteichoic acid synthesis n=24 unlinked D-alanine substituted, encoded by g.2381.peg.1996.
- Stearoyllipoteichoic acid (n=24), linked, unsubstituted + 24 UDP-N-acetyl-alpha-D-glucosamine(2-) ⇌ 24 H+ + Stearoyllipoteichoic acid (n=24), linked, N-acetyl-D-glucosamine + 24 UDP in the cytosol. stearoyl-lipoteichoic acid synthesis (n=24), linked, N-acetylglucosamine substituted (EC 2.7.8.-), encoded by g.2381.peg.123.
- Glycerol 3-phosphate + Tetradecanoyl-CoA (n-C14:0CoA) ⇌ 1-tetradecanoyl-sn-glycerol 3-phosphate + CoA in the cytosol. Tetradecanoyl-CoA(myristoyl)-glycerol-3-phosphate O-acyltransferase, encoded by (g.2381.peg.1571) and (g.2381.peg.483).
- 24 CDPglycerol + Diglucosyl-1,2 dimyristoylglycerol ⇌ 24 CMP + 24 H+ + Myristoyllipoteichoic acid (n=24), linked, unsubstituted in the cytosol. myristoyl-lipoteichoic acid synthesis (n=24), linked, unsubstituted (EC 2.7.8.12), encoded by g.2381.peg.16.
- 24 D-alanine + 24 ATP + Myristoyllipoteichoic acid (n=24), linked, unsubstituted → 24 AMP + 24 H2O + Myristoyllipoteichoic acid (n=24), linked, D-alanine substituted + 24 Diphosphate in the cytosol. Myristoyl-lipoteichoic acid synthesis n=24 unlinked D-alanine substituted, encoded by g.2381.peg.1996.
- Myristoyllipoteichoic acid (n=24), linked, unsubstituted + 24 UDP-N-acetyl-alpha-D-glucosamine(2-) ⇌ 24 H+ + Myristoyllipoteichoic acid (n=24), linked, N-acetyl-D-glucosamine + 24 UDP in the cytosol. myristoyl-lipoteichoic acid synthesis (n=24), linked, N-acetylglucosamine substituted (EC 2.7.8.-), encoded by g.2381.peg.123.
- 24 CDPglycerol + Diglucosyl-1,2 dipalmitoylglycerol ⇌ 24 CMP + 24 H+ + Palmitoyllipoteichoic acid (n=24), linked, unsubstituted in the cytosol. palmitoyl-lipoteichoic acid synthesis (n=24), linked, unsubstituted (EC 2.7.8.12), encoded by g.2381.peg.16.
- 24 D-alanine + 24 ATP + Palmitoyllipoteichoic acid (n=24), linked, unsubstituted → 24 AMP + 24 H2O + Palmitoyllipoteichoic acid (n=24), linked, D-alanine substituted + 24 Diphosphate in the cytosol. Palmitoyl-lipoteichoic acid synthesis n=24 unlinked D-alanine substituted, encoded by g.2381.peg.1996.
- Palmitoyllipoteichoic acid (n=24), linked, unsubstituted + 24 UDP-N-acetyl-alpha-D-glucosamine(2-) ⇌ 24 H+ + Palmitoyllipoteichoic acid (n=24), linked, N-acetyl-D-glucosamine + 24 UDP in the cytosol. palmitoyl-lipoteichoic acid synthesis (n=24), linked, N-acetylglucosamine substituted (EC 2.7.8.-), encoded by g.2381.peg.123.
- 24 CDPglycerol + Diglucosyl-1,2 dianteisopentadecanoylglycerol ⇌ Anteisopentadecanoyllipoteichoic acid (n=24), linked, unsubstituted + 24 CMP + 24 H+ in the cytosol. anteisopentadecanoyl-lipoteichoic acid synthesis (n=24), linked, unsubstituted (EC 2.7.8.12), encoded by g.2381.peg.16.
- Anteisopentadecanoyllipoteichoic acid (n=24), linked, unsubstituted + 24 D-alanine + 24 ATP → Anteisopentadecanoyllipoteichoic acid (n=24), linked, D-alanine substituted + 24 AMP + 24 H2O + 24 Diphosphate in the cytosol. Anteisopentadecanoyl-lipoteichoic acid synthesis n=24 unlinked D-alanine substituted, encoded by g.2381.peg.1996.
- Anteisopentadecanoyllipoteichoic acid (n=24), linked, unsubstituted + 24 UDP-N-acetyl-alpha-D-glucosamine(2-) ⇌ Anteisopentadecanoyllipoteichoic acid (n=24), linked, N-acetyl-D-glucosamine + 24 H+ + 24 UDP in the cytosol. anteisopentadecanoyl-lipoteichoic acid synthesis (n=24), linked, N-acetylglucosamine substituted (EC 2.7.8.-), encoded by g.2381.peg.123.
- 24 CDPglycerol + Diglucosyl-1,2 dianteisoheptadecanoylglycerol ⇌ Anteisoheptadecanoyllipoteichoic acid (n=24), linked, unsubstituted + 24 CMP + 24 H+ in the cytosol. anteisoheptadecanoyl-lipoteichoic acid synthesis (n=24), linked, unsubstituted (EC 2.7.8.12), encoded by g.2381.peg.16.
- Anteisoheptadecanoyllipoteichoic acid (n=24), linked, unsubstituted + 24 UDPglucose ⇌ Anteisoheptadecanoyllipoteichoic acid (n=24), linked, glucose substituted + 24 H+ + 24 UDP in the cytosol. Anteisoheptadecanoyl-lipoteichoic acid synthesis n=24 linked glucose substituted, no gene assigned.
- Anteisoheptadecanoyllipoteichoic acid (n=24), linked, unsubstituted + 24 D-alanine + 24 ATP → Anteisoheptadecanoyllipoteichoic acid (n=24), linked, D-alanine substituted + 24 AMP + 24 H2O + 24 Diphosphate in the cytosol. Anteisoheptadecanoyl-lipoteichoic acid synthesis n=24 unlinked D-alanine substituted, encoded by g.2381.peg.1996.
- Anteisoheptadecanoyllipoteichoic acid (n=24), linked, unsubstituted + 24 UDP-N-acetyl-alpha-D-glucosamine(2-) ⇌ Anteisoheptadecanoyllipoteichoic acid (n=24), linked, N-acetyl-D-glucosamine + 24 H+ + 24 UDP in the cytosol. anteisoheptadecanoyl-lipoteichoic acid synthesis (n=24), linked, N-acetylglucosamine substituted (EC 2.7.8.-), encoded by g.2381.peg.123.
- 24 CDPglycerol + Diglucosyl-1,2 diisotetradecanoylglycerol ⇌ 24 CMP + 24 H+ + Isotetradecanoyllipoteichoic acid (n=24), linked, unsubstituted in the cytosol. isotetradecanoyl-lipoteichoic acid synthesis (n=24), linked, unsubstituted (EC 2.7.8.12), encoded by g.2381.peg.16.
- 24 D-alanine + 24 ATP + Isotetradecanoyllipoteichoic acid (n=24), linked, unsubstituted → 24 AMP + 24 H2O + Isotetradecanoyllipoteichoic acid (n=24), linked, D-alanine substituted + 24 Diphosphate in the cytosol. Isotetradecanoyl-lipoteichoic acid synthesis n=24 unlinked D-alanine substituted, encoded by g.2381.peg.1996.
- Isotetradecanoyllipoteichoic acid (n=24), linked, unsubstituted + 24 UDP-N-acetyl-alpha-D-glucosamine(2-) ⇌ 24 H+ + Isotetradecanoyllipoteichoic acid (n=24), linked, N-acetyl-D-glucosamine + 24 UDP in the cytosol. isotetradecanoyl-lipoteichoic acid synthesis (n=24), linked, N-acetylglucosamine substituted (EC 2.7.8.-), encoded by g.2381.peg.123.
- 24 CDPglycerol + Diglucosyl-1,2 diisopentadecanoylglycerol ⇌ 24 CMP + 24 H+ + Isopentadecanoyllipoteichoic acid (n=24), linked, unsubstituted in the cytosol. isopentadecanoyl-lipoteichoic acid synthesis (n=24), linked, unsubstituted (EC 2.7.8.12), encoded by g.2381.peg.16.
- 24 D-alanine + 24 ATP + Isopentadecanoyllipoteichoic acid (n=24), linked, unsubstituted → 24 AMP + 24 H2O + Isopentadecanoyllipoteichoic acid (n=24), linked, D-alanine substituted + 24 Diphosphate in the cytosol. Isopentadecanoyl-lipoteichoic acid synthesis n=24 unlinked D-alanine substituted, encoded by g.2381.peg.1996.
- Isopentadecanoyllipoteichoic acid (n=24), linked, unsubstituted + 24 UDP-N-acetyl-alpha-D-glucosamine(2-) ⇌ 24 H+ + Isopentadecanoyllipoteichoic acid (n=24), linked, N-acetyl-D-glucosamine + 24 UDP in the cytosol. isopentadecanoyl-lipoteichoic acid synthesis (n=24), linked, N-acetylglucosamine substituted (EC 2.7.8.-), encoded by g.2381.peg.123.
- 24 CDPglycerol + Diglucosyl-1,2 diisohexadecanoylglycerol ⇌ 24 CMP + 24 H+ + Isohexadecanoyllipoteichoic acid (n=24), linked, unsubstituted in the cytosol. isohexadecanoyl-lipoteichoic acid synthesis (n=24), linked, unsubstituted (EC 2.7.8.12), encoded by g.2381.peg.16.
- 24 D-alanine + 24 ATP + Isohexadecanoyllipoteichoic acid (n=24), linked, unsubstituted → 24 AMP + 24 H2O + Isohexadecanoyllipoteichoic acid (n=24), linked, D-alanine substituted + 24 Diphosphate in the cytosol. Isohexadecanoyl-lipoteichoic acid synthesis n=24 unlinked D-alanine substituted, encoded by g.2381.peg.1996.
- Isohexadecanoyllipoteichoic acid (n=24), linked, unsubstituted + 24 UDP-N-acetyl-alpha-D-glucosamine(2-) ⇌ 24 H+ + Isohexadecanoyllipoteichoic acid (n=24), linked, N-acetyl-D-glucosamine + 24 UDP in the cytosol. isohexadecanoyl-lipoteichoic acid synthesis (n=24), linked, N-acetylglucosamine substituted (EC 2.7.8.-), encoded by g.2381.peg.123.
- H+ + NADPH + UDP-N-acetyl-3-O-(1-carboxyvinyl)-D-glucosamine → NADP+ + UDP-N-acetylmuramate in the cytosol. UDP-N-acetylenolpyruvoylglucosamine reductase (EC 1.1.1.158), encoded by g.2381.peg.976.
- L-alanine + ATP + UDP-N-acetylmuramate → ADP + H+ + phosphate + UDP-N-acetylmuramoyl-L-alanine in the cytosol. UDP-N-acetylmuramoyl-L-alanine synthetase (EC 6.3.2.8), encoded by g.2381.peg.2673.
- ATP + D-Glutamate + UDP-N-acetylmuramoyl-L-alanine → ADP + H+ + phosphate + UDP-N-acetylmuramoyl-L-alanyl-D-glutamate in the cytosol. UDP-N-acetylmuramoyl-L-alanyl-D-glutamate synthetase (EC 6.3.2.9), encoded by g.2381.peg.691.
- meso-2,6-Diaminoheptanedioate + ATP + UDP-N-acetylmuramoyl-L-alanyl-D-glutamate → ADP + H+ + phosphate + UDP-N-acetylmuramoyl-L-alanyl-D-gamma-glutamyl-meso-2,6-diaminopimelate in the cytosol. UDP-N-acetylmuramoyl-L-alanyl-D-glutamyl-meso-2,6-diaminopimelate synthetase (EC 6.3.2.13), no gene assigned.
- D-Alanyl-D-alanine + ATP + UDP-N-acetylmuramoyl-L-alanyl-D-gamma-glutamyl-meso-2,6-diaminopimelate → ADP + H+ + phosphate + UDP-N-acetylmuramoyl-L-alanyl-D-glutamyl-meso-2,6-diaminopimeloyl-D-alanyl-D-alanine in the cytosol. UDP-N-acetylmuramoyl-L-alanyl-D-glutamyl-meso-2,6-diaminopimeloyl-D-alanyl-D-alanine synthetase (EC 6.3.2.15), encoded by g.2381.peg.1072.
- Farnesyl diphosphate + 8 Isopentenyl diphosphate → 8 Diphosphate + Undecaprenyl diphosphate in the cytosol. Undecaprenyl diphosphate synthase (EC 2.5.1.31), encoded by g.2381.peg.668.
- 2-Octaprenyl-6-methoxy-1,4-benzoquinone + S-Adenosyl-L-methionine → 2-Octaprenyl-3-methyl-6-methoxy-1,4-benzoquinone + S-Adenosyl-L-homocysteine + H+ in the cytosol. URFGTT (EC 2.1.1.-), encoded by 565653.4.810_13.peg.

Genes: g.2381.peg.123, g.2381.peg.1742, g.2381.peg.1996, g.2381.peg.1589, g.2381.peg.1588, g.2381.peg.821, g.2381.peg.16, g.2381.peg.518, g.2381.peg.391, 565653.4.2560_5_4.peg, g.2381.peg.77, g.2381.peg.1571, g.2381.peg.483, g.2381.peg.2717, g.2381.peg.1038, g.2381.peg.1529, 565653.4.45_3.peg, g.2381.peg.657, g.2381.peg.737, g.2381.peg.730, g.2381.peg.195, g.2381.peg.691, g.2381.peg.2673, g.2381.peg.976, g.2381.peg.414, g.2381.peg.668, g.2381.peg.1072, 565653.4.810_13.peg